# Degradation of aromatic compounds - Arthrobacter sp. UKPF54-2
KEGG pathway artu01220
Organism: Arthrobacter sp. UKPF54-2 (Prokaryotes > Bacteria > Actinomycetota > Arthrobacter)
The steps and any description are KEGG's general ones. This genome's genes are matched to them by orthology.
Only part of this genome's gene assignments is listed here.
Class: Pathway map

Microorganisms are known to be capable of degrading diverse chemical substances including man-made chemicals in the environment that are mostly aromatic compounds. This diagram illustrates combination patterns of reaction modules for biodegradation of aromatic compounds, consisting of three main types of ring dihydroxylation modules, followed by meta- or ortho-cleavage modules, together with an optional preprocessing module for converting methyl group to carboxyl group on the aromatic ring.

## Catechol ortho-cleavage, catechol => 3-oxoadipate (module M00568, partly present)
1. Catechol => cis,cis-Muconate. Catechol + Oxygen <=> cis,cis-Muconate (R00817, EC 1.13.11.1). Catalysed by catechol 1,2-dioxygenase: catA (E7Y32_05880).
2. cis,cis-Muconate => (S)-5-Oxo-2,5-dihydrofuran-2-acetate. Reaction R06989.
3. (S)-5-Oxo-2,5-dihydrofuran-2-acetate <=> 2-Oxo-2,3-dihydrofuran-5-acetate (R06990, EC 5.3.3.4). Catalysed by muconolactone D-isomerase: catC (E7Y32_05875).
4. 2-Oxo-2,3-dihydrofuran-5-acetate => 3-Oxoadipate. Reaction R02991.

## Further reactions
- trans-Cinnamate => cis-3-(3-Carboxyethenyl)-3,5-cyclohexadiene-1,2-diol. trans-Cinnamate + Oxygen + NADH + H+ <=> cis-3-(3-Carboxyethenyl)-3,5-cyclohexadiene-1,2-diol + NAD+ (R06783, EC 1.14.12.19). Catalysed by 3-phenylpropionate/trans-cinnamate dioxygenase ferredoxin reductase component: E7Y32_00150, E7Y32_00595.
- 2-Hydroxy-5-carboxymethylmuconate semialdehyde => 5-Carboxymethyl-2-hydroxymuconate. 2-Hydroxy-5-carboxymethylmuconate semialdehyde + NAD+ + H2O <=> 5-Carboxymethyl-2-hydroxymuconate + NADH + H+ (R04418, EC 1.2.1.60). Catalysed by 5-carboxymethyl-2-hydroxymuconic-semialdehyde dehydrogenase: hpaE (E7Y32_06695), hpaE (E7Y32_11390).
- 4-Methylcatechol => 3-Methyl-cis,cis-hexadienedioate. 4-Methylcatechol + Oxygen <=> 3-Methyl-cis,cis-hexadienedioate (R05299, EC 1.13.11.1). Catalysed by catechol 1,2-dioxygenase: catA.
- 3,4-Dihydroxybenzoate => 3-Carboxy-cis,cis-muconate. 3,4-Dihydroxybenzoate + Oxygen <=> 3-Carboxy-cis,cis-muconate (R01631, EC 1.13.11.3). Catalysed by protocatechuate 3,4-dioxygenase, alpha subunit: pcaG (E7Y32_05710); protocatechuate 3,4-dioxygenase, beta subunit: pcaH (E7Y32_05705).
- 3-Carboxy-cis,cis-muconate => 2-Carboxy-2,5-dihydro-5-oxofuran-2-acetate. 2-Carboxy-2,5-dihydro-5-oxofuran-2-acetate <=> 3-Carboxy-cis,cis-muconate (R03307, EC 5.5.1.2). Catalysed by 3-carboxy-cis,cis-muconate cycloisomerase: E7Y32_05715.
- 2-Carboxy-2,5-dihydro-5-oxofuran-2-acetate => 2-Oxo-2,3-dihydrofuran-5-acetate. 2-Carboxy-2,5-dihydro-5-oxofuran-2-acetate <=> 2-Oxo-2,3-dihydrofuran-5-acetate + CO2 (R03470, EC 4.1.1.44). Catalysed by 4-carboxymuconolactone decarboxylase: pcaC (E7Y32_05725).
- Phenylpropanoate => cis-3-(Carboxy-ethyl)-3,5-cyclo-hexadiene-1,2-diol. Phenylpropanoate + Oxygen + NADH + H+ <=> cis-3-(Carboxy-ethyl)-3,5-cyclo-hexadiene-1,2-diol + NAD+ (R06782, EC 1.14.12.19). Catalysed by 3-phenylpropionate/trans-cinnamate dioxygenase ferredoxin reductase component: E7Y32_00150, E7Y32_00595.
- 1-Hydroxymethylnaphthalene => 1-Naphthaldehyde. 1-Hydroxymethylnaphthalene + NAD+ <=> 1-Naphthaldehyde + NADH + H+ (R06917, EC 1.1.1.1). Catalysed by alcohol dehydrogenase, propanol-preferring: E7Y32_04115.
- (2-Naphthyl)methanol => 2-Naphthaldehyde. (2-Naphthyl)methanol + NAD+ <=> 2-Naphthaldehyde + NADH + H+ (R06927, EC 1.1.1.1). Catalysed by alcohol dehydrogenase, propanol-preferring: E7Y32_04115.
